Biosynthesis of nucleotide sugars - Chromohalobacter israelensis
KEGG pathway csa01250
Organism: Chromohalobacter israelensis (Prokaryotes > Bacteria > other Gammaproteobacteria > Chromohalobacter)
Genes are placed on KEGG's reference pathway by orthology. The organism may not use every step.
Class: Pathway map

UDP-MurNAc biosynthesis, Fru-6P => UDP-MurNAc (module M00995, complete in this genome):
1. D-Fructose 6-phosphate => D-Glucosamine 6-phosphate. L-Glutamine + D-Fructose 6-phosphate <=> L-Glutamate + D-Glucosamine 6-phosphate (R00768, EC 2.6.1.16). Catalysed by glutamine---fructose-6-phosphate transaminase (isomerizing): Csal_3280.
2. D-Glucosamine 6-phosphate => alpha-D-Glucosamine 1-phosphate. alpha-D-Glucosamine 1-phosphate <=> D-Glucosamine 6-phosphate (R02060, EC 5.4.2.10). Catalysed by phosphoglucosamine mutase: Csal_3079.
3. alpha-D-Glucosamine 1-phosphate => N-Acetyl-alpha-D-glucosamine 1-phosphate. Acetyl-CoA + alpha-D-Glucosamine 1-phosphate <=> CoA + N-Acetyl-alpha-D-glucosamine 1-phosphate (R05332, EC 2.3.1.157). Catalysed by bifunctional UDP-N-acetylglucosamine pyrophosphorylase / glucosamine-1-phosphate N-acetyltransferase: Csal_3282.
4. N-Acetyl-alpha-D-glucosamine 1-phosphate => UDP-N-acetyl-alpha-D-glucosamine. UTP + N-Acetyl-alpha-D-glucosamine 1-phosphate <=> Diphosphate + UDP-N-acetyl-alpha-D-glucosamine (R00416, EC 2.7.7.23). Catalysed by bifunctional UDP-N-acetylglucosamine pyrophosphorylase / glucosamine-1-phosphate N-acetyltransferase: Csal_3282.
5. UDP-N-acetyl-alpha-D-glucosamine => UDP-N-acetyl-3-(1-carboxyvinyl)-D-glucosamine. Phosphoenolpyruvate + UDP-N-acetyl-alpha-D-glucosamine <=> UDP-N-acetyl-3-(1-carboxyvinyl)-D-glucosamine + Orthophosphate (R00660, EC 2.5.1.7). Catalysed by UDP-N-acetylglucosamine 1-carboxyvinyltransferase: Csal_2214.
6. UDP-N-acetyl-3-(1-carboxyvinyl)-D-glucosamine => UDP-N-acetylmuramate. UDP-N-acetylmuramate + NAD+ <=> UDP-N-acetyl-3-(1-carboxyvinyl)-D-glucosamine + NADH + H+ (R03191, EC 1.3.1.98). Catalysed by UDP-N-acetylmuramate dehydrogenase: Csal_1591. Alternatively: UDP-N-acetylmuramate + NADP+ <=> UDP-N-acetyl-3-(1-carboxyvinyl)-D-glucosamine + NADPH + H+ (R03192, EC 1.3.1.98). Catalysed by UDP-N-acetylmuramate dehydrogenase: Csal_1591.

ADP-LDmanHep biosynthesis, sedoheptulose-7P => ADP-LDmanHep (module M00064, complete in this genome):
1. Sedoheptulose 7-phosphate <=> D-glycero-beta-D-manno-Heptose 7-phosphate (R05645, EC 5.3.1.28). Catalysed by D-sedoheptulose 7-phosphate isomerase: Csal_2202.
2. D-glycero-beta-D-manno-Heptose 7-phosphate => D-glycero-beta-D-manno-Heptose 1,7-bisphosphate. ATP + D-glycero-beta-D-manno-Heptose 7-phosphate <=> ADP + D-glycero-beta-D-manno-Heptose 1,7-bisphosphate (R05646, EC 2.7.1.167). Catalysed by D-beta-D-heptose 7-phosphate kinase / D-beta-D-heptose 1-phosphate adenosyltransferase: Csal_0017.
3. D-glycero-beta-D-manno-Heptose 1,7-bisphosphate => D-glycero-beta-D-manno-Heptose 1-phosphate. D-glycero-beta-D-manno-Heptose 1,7-bisphosphate + H2O <=> D-glycero-beta-D-manno-Heptose 1-phosphate + Orthophosphate (R05647, EC 3.1.3.82). Catalysed by D-glycero-D-manno-heptose 1,7-bisphosphate phosphatase: Csal_0005.
4. D-glycero-beta-D-manno-Heptose 1-phosphate => ADP-D-glycero-beta-D-manno-heptose. ATP + D-glycero-beta-D-manno-Heptose 1-phosphate <=> Diphosphate + ADP-D-glycero-beta-D-manno-heptose (R05644, EC 2.7.7.70). Catalysed by D-beta-D-heptose 7-phosphate kinase / D-beta-D-heptose 1-phosphate adenosyltransferase: Csal_0017.
5. ADP-D-glycero-beta-D-manno-heptose <=> ADP-L-glycero-beta-D-manno-heptose (R05176, EC 5.1.3.20). Catalysed by ADP-L-glycero-D-manno-heptose 6-epimerase: Csal_0008.

CMP-KDO biosynthesis, ribulose-5P => CMP-KDO (module M00063, complete in this genome):
1. D-Ribulose 5-phosphate => D-Arabinose 5-phosphate. D-Arabinose 5-phosphate <=> D-Ribulose 5-phosphate (R01530, EC 5.3.1.13). Catalysed by arabinose-5-phosphate isomerase: Csal_2221.
2. D-Arabinose 5-phosphate => 3-Deoxy-D-manno-octulosonate 8-phosphate. 3-Deoxy-D-manno-octulosonate 8-phosphate + Orthophosphate <=> Phosphoenolpyruvate + D-Arabinose 5-phosphate + H2O (R03254, EC 2.5.1.55). Catalysed by 2-dehydro-3-deoxyphosphooctonate aldolase (KDO 8-P synthase): Csal_0618.
3. 3-Deoxy-D-manno-octulosonate 8-phosphate => 3-Deoxy-D-manno-octulosonate. 3-Deoxy-D-manno-octulosonate 8-phosphate + H2O <=> 3-Deoxy-D-manno-octulosonate + Orthophosphate (R03350, EC 3.1.3.45). Catalysed by 3-deoxy-D-manno-octulosonate 8-phosphate phosphatase (KDO 8-P phosphatase): Csal_2222.
4. 3-Deoxy-D-manno-octulosonate => CMP-3-deoxy-D-manno-octulosonate. CTP + 3-Deoxy-D-manno-octulosonate <=> Diphosphate + CMP-3-deoxy-D-manno-octulosonate (R03351, EC 2.7.7.38). Catalysed by 3-deoxy-manno-octulosonate cytidylyltransferase (CMP-KDO synthetase): Csal_1589.

UDP-MurNAc biosynthesis, anhMurNAc => UDP-MurNAc (module M00996, complete in this genome):
1. 1,6-Anhydro-N-acetyl-beta-muramate => N-Acetylmuramic acid 6-phosphate. ATP + 1,6-Anhydro-N-acetyl-beta-muramate + H2O <=> ADP + N-Acetylmuramic acid 6-phosphate (R12755, EC 2.7.1.170). Catalysed by anhydro-N-acetylmuramic acid kinase: Csal_3051.
2. N-Acetylmuramic acid 6-phosphate => N-Acetylmuramate. N-Acetylmuramic acid 6-phosphate + H2O <=> N-Acetylmuramate + Orthophosphate (R11785, EC 3.1.3.105). Catalysed by N-acetyl-D-muramate 6-phosphate phosphatase: Csal_1857.
3. N-Acetylmuramate => N-Acetylmuramic acid alpha-1-phosphate. N-Acetylmuramate + ATP <=> N-Acetylmuramic acid alpha-1-phosphate + ADP (R11024, EC 2.7.1.221). Catalysed by N-acetylmuramate 1-kinase: Csal_0916.
4. N-Acetylmuramic acid alpha-1-phosphate => UDP-N-acetylmuramate. N-Acetylmuramic acid alpha-1-phosphate + UTP <=> UDP-N-acetylmuramate + Diphosphate (R11025, EC 2.7.7.99). Catalysed by N-acetyl-alpha-D-muramate 1-phosphate uridylyltransferase: Csal_0915.

UDP-Glc biosynthesis, Glc => UDP-Glc (module M00549, complete in this genome):
1. alpha-D-Glucose => alpha-D-Glucose 6-phosphate. ATP + alpha-D-Glucose <=> ADP + alpha-D-Glucose 6-phosphate (R01786, EC 2.7.1.2). Catalysed by glucokinase: Csal_0935.
2. alpha-D-Glucose 6-phosphate => D-Glucose 1-phosphate. D-Glucose 1-phosphate <=> alpha-D-Glucose 6-phosphate (R00959, EC 5.4.2.2). Catalysed by phosphomannomutase / phosphoglucomutase: Csal_2983.
3. D-Glucose 1-phosphate => UDP-glucose. UTP + D-Glucose 1-phosphate <=> Diphosphate + UDP-glucose (R00289, EC 2.7.7.9). Catalysed by UTP--glucose-1-phosphate uridylyltransferase: Csal_1859.

GDP-Man biosynthesis, Fru-6P => GDP-Man (module M01000, complete in this genome):
1. D-Fructose 6-phosphate <=> D-Mannose 6-phosphate. D-Mannose 6-phosphate <=> D-Fructose 6-phosphate (R00772, EC 5.3.1.8). Catalysed by mannose-1-phosphate guanylyltransferase / mannose-6-phosphate isomerase: Csal_1774.
2. D-Mannose 6-phosphate <=> D-Mannose 1-phosphate (R01818, EC 5.4.2.8). Catalysed by phosphomannomutase / phosphoglucomutase: Csal_2983.
3. D-Mannose 1-phosphate => GDP-mannose. GTP + D-Mannose 1-phosphate <=> Diphosphate + GDP-mannose (R00885, EC 2.7.7.13). Catalysed by mannose-1-phosphate guanylyltransferase: Csal_1692; mannose-1-phosphate guanylyltransferase / mannose-6-phosphate isomerase: Csal_1774.

UDP-GlcA/GalA biosynthesis, UDP-Glc => UDP-GlcA => UDP-GalA (module M00999, complete in this genome):
1. UDP-glucose => UDP-glucuronate. UDP-glucose + H2O + 2 NAD+ <=> UDP-glucuronate + 2 NADH + 2 H+ (R00286, EC 1.1.1.22). Catalysed by UDPglucose 6-dehydrogenase: Csal_1761, Csal_1860.
2. UDP-glucuronate <=> UDP-D-galacturonate (R01385, EC 5.1.3.6). Catalysed by UDP-glucuronate 4-epimerase: Csal_1760.

GDP-DDmanHep biosynthesis, sedoheptulose-7P => GDP-DDmanHep (module M01028, partly present):
1. Sedoheptulose 7-phosphate <=> D-glycero-alpha-D-manno-Heptose 7-phosphate (R09769, EC 5.3.1.28). Catalysed by D-sedoheptulose 7-phosphate isomerase: Csal_2202.
2. D-glycero-alpha-D-manno-Heptose 7-phosphate => D-glycero-alpha-D-manno-Heptose 1,7-bisphosphate. Reaction R09770. No gene is listed for this step.
3. D-glycero-alpha-D-manno-Heptose 1,7-bisphosphate => D-glycero-alpha-D-manno-Heptose 1-phosphate. D-glycero-alpha-D-manno-Heptose 1,7-bisphosphate + H2O <=> D-glycero-alpha-D-manno-Heptose 1-phosphate + Orthophosphate (R09771, EC 3.1.3.83). Catalysed by D-glycero-D-manno-heptose 1,7-bisphosphate phosphatase: Csal_0005.
4. D-glycero-alpha-D-manno-Heptose 1-phosphate => GDP-D-glycero-alpha-D-manno-heptose. Reaction R09772. No gene is listed for this step.

Further reactions:
CDP-4-dehydro-6-deoxy-D-glucose => CDP-4-dehydro-3,6-dideoxy-D-glucose. CDP-4-dehydro-3,6-dideoxy-D-glucose + NAD+ + H2O <=> CDP-4-dehydro-6-deoxy-D-glucose + NADH + H+ (R03391, EC 1.17.1.1). Catalysed by CDP-4-dehydro-6-deoxyglucose reductase, E3: Csal_0586.
CDP-4-dehydro-6-deoxy-D-glucose => CDP-4-dehydro-3,6-dideoxy-D-glucose. CDP-4-dehydro-3,6-dideoxy-D-glucose + NADP+ + H2O <=> CDP-4-dehydro-6-deoxy-D-glucose + NADPH + H+ (R03392, EC 1.17.1.1). Catalysed by CDP-4-dehydro-6-deoxyglucose reductase, E3: Csal_0586.
dTDP-4-dehydro-beta-L-rhamnose => dTDP-L-rhamnose. dTDP-L-rhamnose + NADP+ <=> dTDP-4-dehydro-beta-L-rhamnose + NADPH + H+ (R02777, EC 1.1.1.133). Catalysed by dTDP-4-dehydrorhamnose reductase: Csal_0454.
UDP-glucose <=> UDP-alpha-D-galactose (R00291, EC 5.1.3.2). Catalysed by UDP-glucose 4-epimerase: Csal_1722.
alpha-D-Glucose 6-phosphate <=> D-Fructose 6-phosphate (R13199, EC 5.3.1.9). Catalysed by glucose-6-phosphate isomerase: Csal_0932, Csal_2546.
N-Acetyl-D-glucosamine => N-Acetyl-alpha-D-glucosamine 1-phosphate. N-Acetyl-D-glucosamine + ATP <=> N-Acetyl-alpha-D-glucosamine 1-phosphate + ADP (R08968, EC 2.7.1.162, 2.7.1.-). Catalysed by N-acetylmuramate 1-kinase: Csal_0916.
D-Fructose => D-Fructose 6-phosphate. ATP + D-Fructose <=> ADP + D-Fructose 6-phosphate (R00760, EC 2.7.1.4). Catalysed by fructokinase: Csal_0639, Csal_0931.

Modules complete in this genome:
CMP-KDO biosynthesis, ribulose-5P => CMP-KDO (M00063)
ADP-LDmanHep biosynthesis, sedoheptulose-7P => ADP-LDmanHep (M00064)
UDP-Glc biosynthesis, Glc => UDP-Glc (M00549)
UDP-GlcNAc biosynthesis, prokaryotes, Fru-6P => UDP-GlcNAc (M00909)
UDP-MurNAc biosynthesis, Fru-6P => UDP-MurNAc (M00995)
UDP-GlcA/GalA biosynthesis, UDP-Glc => UDP-GlcA => UDP-GalA (M00999)
UDP-MurNAc biosynthesis, anhMurNAc => UDP-MurNAc (M00996)
GDP-Man biosynthesis, Fru-6P => GDP-Man (M01000)
